Pyruvate metabolism in Bifidobacterium pseudocatenulatum (metagenomic species pangenome msp_0138)
Subsystem of Gut microbiome atlas model msp_0138, a genome-scale metabolic model of Bifidobacterium pseudocatenulatum (metagenomic species pangenome msp_0138). It holds 13 reactions.
The model file names no subsystems; reactions are grouped by the subsystem or pathway that their identifiers have in BiGG, VMH, KEGG or MetaCyc, so a group may be only a fragment of its pathway.

reaction | equation | compartment | EC | gene rule | PMID
(S)-Malate:NADP+ oxidoreductase(oxaloacetate-decarboxylating) | NAD + L-Malate <=> NADH + CO2 + Pyruvate | cytosol | 1.1.1.38, 1.1.1.39, 1.1.1.40, 4.1.1.3 | - | -
Pyruvate:oxygen 2-oxidoreductase (phosphorylating) | O2 + Phosphate + Pyruvate + 2 H+ => CO2 + H2O2 + Acetylphosphate | cytosol | 1.2.3.3 | - | -
Acetyl-CoA:formate C-acetyltransferase | CoA + Pyruvate => Acetyl-CoA + Formate | cytosol | 2.3.1.54 | - | -
(S)-Malate:NADP+ oxidoreductase(oxaloacetate-decarboxylating) | NADP + L-Malate <=> NADPH + CO2 + Pyruvate | cytosol | 1.1.1.38, 1.1.1.39, 1.1.1.40, 4.1.1.3 | - | -
(R)-Lactate:NAD+ oxidoreductase | NADH + Pyruvate + H+ => NAD + D-Lactate | cytosol | 1.1.1.28 | - | -
Acetyl adenylate:CoA ligase (AMP-forming) | CoA + Acetyl adenylate => AMP + Acetyl-CoA | cytosol | 6.2.1.1 | - | -
Acetate:CoA ligase (AMP-forming) | PPi + Acetyl adenylate => ATP + Acetate + H+ | cytosol | 6.2.1.1 | - | -
Orthophosphate:oxaloacetate carboxyl-lyase (phosphorylating) | H2O + CO2 + Phosphoenolpyruvate => Phosphate + Oxaloacetate + 2 H+ | cytosol | 4.1.1.31 | - | -
Oxaloacetate carboxy-lyase | Oxaloacetate + H+ => CO2 + Pyruvate | cytosol | 4.1.1.3 | - | -
S-(2-Hydroxyacyl)glutathione hydrolase | H2O + (R)-S-Lactoylglutathione => GSH + H+ + D-Lactate | cytosol | 3.1.2.6 | - | -
NTP:pyruvate O2-phosphotransferase | Phosphoenolpyruvate + NDP => Pyruvate + NTP | cytosol | 2.7.1.40 | - | -
(R)-S-Lactoylglutathione methylglyoxal-lyase (isomerizing) | (R)-S-Lactoylglutathione => GSH + 2-Oxopropanal | cytosol | 4.4.1.5 | - | -
(R)-Lactaldehyde:NAD+ oxidoreductase | NADH + H+ + 2-Oxopropanal => NAD + D-Lactaldehyde | cytosol | 1.1.1.78, 1.1.1.79, 1.1.1.21 | - | -